Path2Models BMID000000141749: Retinol metabolism
Organism: Chromohalobacter salexigens (strain DSM 3043 / ATCC BAA-138 / NCIMB 13768)
2 reactions and 4 genes.
The model assigns no subsystems; reactions are grouped by the KEGG pathway of their KEGG reaction, so a group may be only a fragment of its pathway. Arrows are two-way because the pipeline did not curate directions.

- H(+) + NADH(2-) + retinal <-> all-trans-retinol + NAD(+) in the intracellular. retinol:NAD+ oxidoreductase (EC 1.1.1.1, 1.1.1.105), encoded by CSAL_RS05050 [Csal_0985] or CSAL_RS05560 [Csal_1091] or CSAL_RS07240 [Csal_1426] or adhP [Csal_2912]. KEGG R02124.
- H(+) + retinal + NADPH <-> all-trans-retinol + NADP(+) in the intracellular. retinol: NADP+ oxidoreductase (EC 1.1.1.-, 1.1.1.105, 1.1.1.300), encoded by CSAL_RS05050 [Csal_0985] or CSAL_RS05560 [Csal_1091] or CSAL_RS07240 [Csal_1426] or adhP [Csal_2912]. KEGG R08379.